# Exopolysaccharide biosynthesis - Paenarthrobacter sp. YJN-D
KEGG pathway payn00543
Organism: Paenarthrobacter sp. YJN-D (Prokaryotes > Bacteria > Actinomycetota > Paenarthrobacter)
Genes are placed on KEGG's reference pathway by orthology. The organism may not use every step.
Only part of this genome's gene assignments is listed here.
Class: Metabolism > Glycan biosynthesis and metabolism

## Genes
  cysE (HMI60_04515): (GenBank) serine O-acetyltransferase [K00640; EC 2.3.1.30]
  HMI60_12530: undecaprenyl/decaprenyl-phosphate alpha-N-acetylglucosaminyl 1-phosphate transferase [K02851; EC 2.7.8.33, 2.7.8.35]
